Generated by homology with MetaCyc database (JunGeng/Microbiota-D3): L-lysine biosynthesis II
Organism: Streptococcus sp. oral taxon 071 str. 73H25AP
5 reactions and 5 genes.

reaction | equation | compartment | EC | gene rule | PMID
4-hydroxy-tetrahydrodipicolinate synthase | L-aspartate 4-semialdehyde + pyruvate => (2S,4S)-4-hydroxy-2,3,4,5-tetrahydrodipicolinate + H+ + H2O | system | 4.3.3.7 | WP_000121633.1 | 20503968
4-hydroxy-tetrahydrodipicolinate reductase | (2S,4S)-4-hydroxy-2,3,4,5-tetrahydrodipicolinate + NADH-P-OR-NOP + H+ => (S)-2,3,4,5-tetrahydrodipicolinate + NAD(P)+ + H2O | system | 1.17.1.8 | WP_000027860.1 | 4378965
diaminopimelate decarboxylase | meso-diaminopimelate + H+ => CO2 + L-lysine | system | 4.1.1.20 | WP_000856547.1 | -
aspartate kinase;aspartokinase | ATP + L-aspartate => ADP + L-aspartyl-4-phosphate | system | 2.7.2.4 | WP_000864452.1 | -
aspartate semialdehyde dehydrogenase;aspartate-beta-semialdehyde dehydrogenase;aspartate-semialdehyde dehydrogenase | L-aspartate 4-semialdehyde + NADP+ + phosphate <=> L-aspartyl-4-phosphate + NADPH + H+ | system | 1.2.1.11 | WP_000542490.1 | -